One subsystem of AGORA2 Acinetobacter baumannii BZICU 2, a genome-scale metabolic model of Acinetobacter baumannii BZICU 2, version 2.01: 7 reactions and 8 genes.

1. N-acetylglutamate synthase, EC 2.3.1.1
   Acetyl-CoA + L-glutamate -> N-acetyl-L-glutamate(2-) + CoA + H+  (cytosol)
   Genes: 1210907.3.2260_1.peg or 1210907.3.2631_19_4.peg or 1210907.3.2631_19_4.peg or 1210907.3.3467_1.peg

2. Acetylornithine deacetylase, reversible, EC 3.5.1.14, 3.5.1.16
   N(2)-acetyl-L-ornithine + H2O <-> Acetate + Ornithine  (cytosol)
   Genes: 1210907.3.170_8.peg or 1210907.3.3083_14.peg or 1210907.3.3136_10.peg

3. ornithine carbamoyltransferase, EC 2.1.3.3
   Carbamoyl phosphate + Ornithine <-> L-citrulline + H+ + phosphate  (cytosol)
   Genes: 1210907.3.221_21.peg

4. Ornithine Decarboxylase, EC 4.1.1.17
   H+ + Ornithine -> CO2 + Putrescine  (cytosol)

5. Spermidine Synthase, EC 2.5.1.16
   S-Adenosylmethioninamine + Putrescine -> 5-Methylthioadenosine + H+ + Spermidine  (cytosol)

6. N-acetyl-g-glutamyl-phosphate reductase, EC 1.2.1.38
   2-acetamido-5-oxopentanoate + NADP+ + phosphate <-> N-acetyl-L-gamma-glutamyl phosphate(3-) + H+ + NADPH  (cytosol)
   Genes: 1210907.3.1241_5.peg

7. L-Glutamate 5-Semialdehyde Dehydratase (Spontaneous)
   L-Glutamate 5-semialdehyde -> 1-Pyrroline-5-carboxylate + H2O + H+  (cytosol)

Subsystem: Urea cycle